912594.4 (emmamglass/ProbioticsAndWomensHealth): beta-Alanine metabolism
Organism: Mycolicibacterium iranicum
10 reactions and 106 genes.
The model file names no subsystems; reactions are grouped by the subsystem or pathway that their identifiers have in BiGG, VMH, KEGG or MetaCyc, so a group may be only a fragment of its pathway.
Identifiers like mdu:MDUV_51180 are KEGG genes, often of other species, which seem to stand in for this genome's matching genes.

1. 3-Hydroxypropionyl-CoA hydro-lyase, EC 4.2.1.116, 4.2.1.17
   3-Hydroxypropanoyl-CoA ⇌ Acrylyl-CoA + H2O  (cytosol)
   Genes: mdu:MDUV_51180 or mcht:MCHIJ_42380 or mdu:MDUV_10340 or mauu:NCTC10437_03833 or amyb:BKN51_05285 or msp:Mspyr1_46770 or mkn:MKAN_10100 or mauu:NCTC10437_01327 or mye:AB431_25730 or mauu:NCTC10437_00634 or mva:Mvan_1226 or mauu:NCTC10437_01053 or mva:Mvan_4851 or mvq:MYVA_4022 or msp:Mspyr1_14610 or sdf:ACG33_12435 or mgi:Mflv_1568 or mva:Mvan_4253 or mye:AB431_14425 or mdu:MDUV_10150 or mdu:MDUV_28980 or fri:FraEuI1c_5280 or mcb:Mycch_1731 or mva:Mvan_5216 or mcb:Mycch_3990 or stri:C7M71_000520 or mgi:Mflv_4354 or mrh:MycrhN_0130 or mva:Mvan_1272 or dex:HWD60_13890 or mvq:MYVA_1709 or mva:Mvan_5613 or mauu:NCTC10437_04408 or mvq:MYVA_4811 or mauu:NCTC10437_01941 or mauu:NCTC10437_02189 or dih:G7047_23800 or mcb:Mycch_2459

2. Propanoyl-Coa:(Acceptor) 2,3-Oxidoreductase, EC 1.3.99.3
   FADH2 + Acrylyl-CoA → FAD + Propionyl-CoA  (cytosol)
   Genes: mmal:CKJ54_10525 or rpa:RPA1709 or bic:LMTR13_05485 or msa:Mycsm_00059 or eke:EK0264_09235 or snj:A7E77_01290 or cuh:BJN34_31060 or mauu:NCTC10437_04564 or dein:DAAJ005_01460 or hru:Halru_1330 or psee:FRP1_20730 or rpa:RPA1710 or bxe:Bxe_C0702 or mgi:Mflv_2442 or psey:GU243_03785 or sand:H3309_14440 or mav:MAV_2593 or reu:Reut_B3835 or rha:RHA1_ro10306 or rpt:Rpal_1908 or mva:Mvan_3918 or mdu:MDUV_26110 or nno:NONO_c31630 or mva:Mvan_0281 or aol:S58_21410 or rpa:RPA4798 or mvq:MYVA_4007 or rca:Rcas_1889 or mauu:NCTC10437_05489 or mvq:MYVA_1729 or dit:C3V38_08715 or fal:FRAAL2621 or mmal:CKJ54_10545 or mvq:MYVA_4002 or rme:Rmet_4575 or mvq:MYVA_2460 or rpc:RPC_2197 or mmi:MMAR_3982 or err:DVR09_05375 or reh:H16_B0722 or fre:Franean1_4497 or rpe:RPE_3823

3. L-Aspartate 1-Carboxy-Lyase (Beta-Alanine-Forming), EC 4.1.1.11, 4.1.1.15
   L-Aspartate + H+ → beta-Alanine + CO2  (cytosol)
   Genes: mauu:NCTC10437_01203

4. Pantoate:Beta-Alanine Ligase (Amp-Forming), EC 6.3.2.1
   beta-Alanine + Pantoate + ATP → PAN + PPi + AMP + 2 H+  (cytosol)
   Genes: mvq:MYVA_5256

5. 3-aminopropanal:NAD+ oxidoreductase, EC 1.2.1.-, 1.2.1.19, 1.2.1.3
   3-Aminopropanal + H2O + NAD ⇌ NADH + 2 H+ + beta-Alanine  (cytosol)
   Genes: mva:Mvan_4156 or mgo:AFA91_08340 or msp:Mspyr1_36850 or rop:ROP_pROB01-04030 or bxe:Bxe_A0172 or mauu:NCTC10437_01352 or mdu:MDUV_09910 or mdu:MDUV_09510 or mgi:Mflv_4119 or mgi:Mflv_1600 or mdu:MDUV_52250 or mauu:NCTC10437_00246 or mauu:NCTC10437_00103 or rme:Rmet_4856 or mdu:MDUV_29440

6. 3-Aminopropanoate:2-oxoglutarate aminotransferase, EC 2.6.1.19, 2.6.1.55
   2-Oxoglutarate + beta-Alanine ⇌ L-Glutamate + 3-Oxopropanoate  (cytosol)
   Genes: tsc:TSC_c12900 or msp:Mspyr1_51330 or mauu:NCTC10437_02416

7. 3-Oxopropanoate:NAD+ oxidoreductase (decarboxylating,, EC 1.2.1.18, 1.2.1.27
   NAD + CoA + 3-Oxopropanoate ⇌ NADH + CO2 + Acetyl-CoA  (cytosol)
   Genes: nbg:DV706_21475 or mgi:Mflv_5010 or msp:Mspyr1_03990

8. 3-Oxopropanoate:NADP+ oxidoreductase (decarboxylating,, EC 1.2.1.18
   NADP + CoA + 3-Oxopropanoate ⇌ NADPH + CO2 + Acetyl-CoA  (cytosol)
   Genes: nbg:DV706_21475 or mgi:Mflv_5010 or msp:Mspyr1_03990

9. Primary-Amine Oxidase, EC 1.4.3.21, 1.4.3.22, 1.4.3.6
   1,3-Propanediamine + H2O + O2 → NH3 + H2O2 + 3-Aminopropanal  (cytosol)
   Genes: mauu:NCTC10437_03280 or mauu:NCTC10437_02070

10. Malonyl-CoA Decarboxylase, EC 4.1.1.9
   H+ + Malonyl-CoA → CO2 + Acetyl-CoA  (cytosol)
   Genes: sme:SMa0151